starch and sucrose metabolism in an organism or community that the file does not name
Subsystem of iAM957_Single-cell_model (extrevaro/CYANICA), a genome-scale metabolic model of an organism or community that the file does not name. It holds 18 reactions and 22 genes.

1. alpha,alpha-trehalase
   H2O + Trehalose -> 2 D-Glucose  (cytosol)
   Genes: Av_1426

2. beta-phosphoglucomutase
   D-Glucose 6-phosphate <-> g1p-B  (cytosol)
   Genes: Av_4630

3. alpha-glucosidase
   H2O + Maltose -> 2 D-Glucose  (cytosol)
   Genes: Av_1822 or Av_2025

4. maltodextrin glucosidase
   2 H2O + Dextrin -> 2 D-Glucose  (cytosol)
   Genes: Av_4198

5. UDPglucose 6-dehydrogenase
   H2O + 2 Nicotinamide adenine dinucleotide + UDPglucose -> 3 H+ + 2 Nicotinamide adenine dinucleotide - reduced + UDP-D-glucuronate  (cytosol)
   Genes: Av_4589

6. UDP-glucuronate decarboxylase
   UDP-D-glucuronate -> CO2 + UDP-D-xylose  (cytosol)
   Genes: Av_4588

7. UTP-glucose-1-phosphate uridylyltransferase
   H+ + UTP + D-Glucose 1-phosphate <-> Diphosphate + UDPglucose  (cytosol)
   Genes: Av_4927

8. sucrose synthase
   UDPglucose + D-Fructose <-> H+ + UDP + Sucrose  (cytosol)
   Genes: Av_2283 or Av_3753

9. alkaline/neutral invertase
   H2O + Sucrose -> D-Glucose + D-Fructose  (cytosol)
   Genes: Av_0609 or Av_2870

10. cellulose synthase
   UDPglucose <-> UDP + cellulose  (cytosol)
   Genes: Av_1568

11. sucrose phosphate synthase
   D-Fructose 6-phosphate + UDPglucose -> H+ + UDP + Sucrose 6-phosphate  (cytosol)

12. sucrose-phosphate phosphatase
   H2O + Sucrose 6-phosphate -> Phosphate + Sucrose  (cytosol)
   Genes: Av_2821

13. glucose-1-phosphate cytidylyltransferase
   H+ + CTP + D-Glucose 1-phosphate <-> Diphosphate + CDP-glucose  (cytosol)
   Genes: Av_1106

14. glucose-1-phosphate adenylyltransferase
   ATP + H+ + D-Glucose 1-phosphate -> Diphosphate + ADPglucose  (cytosol)
   Genes: Av_2020

15. glycogen synthase (ADPGlc)
   ADPglucose -> ADP + H+ + Glycogen  (cytosol)
   Genes: Av_2631 or Av_4775

16. glycogen phosphorylase
   Phosphate + Glycogen -> D-Glucose 1-phosphate  (cytosol)
   Genes: Av_1084 or Av_2996

17. 1,4-alpha-glucan branching enzyme (glycogen -> bglycogen)
   Glycogen -> branching glycogen  (cytosol)
   Genes: Av_0382 or Av_4616

18. glycogen phosphorylase
   Phosphate + branching glycogen -> D-Glucose 1-phosphate  (cytosol)
   Genes: Av_1084 or Av_2996

Genes: Av_4589, Av_4927, Av_4588, Av_2283, Av_3753, Av_1568, Av_1106, Av_1426, Av_4630, Av_2020, Av_2631, Av_4775, Av_1084, Av_2996, Av_0382, Av_4616, Av_1822, Av_2025, Av_4198, Av_2821, Av_0609, Av_2870